Fatty Acid Degradation in Bacteroides fluxus YIT 12057
Subsystem of 763034.3 (emmamglass/ProbioticsAndWomensHealth), a genome-scale metabolic model of Bacteroides fluxus YIT 12057. It holds 5 reactions and 4 genes.
The model file names no subsystems; reactions are grouped by the subsystem or pathway that their identifiers have in BiGG, VMH, KEGG or MetaCyc, so a group may be only a fragment of its pathway.
Identifiers like bfr:BF1290 are KEGG genes, often of other species, which seem to stand in for this genome's matching genes.

reaction | equation | compartment | EC | gene rule | PMID
primary_alcohol:NAD+ oxidoreductase | 1-Alcohol + NAD <=> RCHO + NADH + H+ | cytosol | 1.1.1.1, 1.1.1.71 | bfr:BF1290 | -
Butanoyl-CoA:oxygen 2-oxidoreductase | Butyryl-CoA + FAD <=> Crotonyl-CoA + FADH2 | cytosol | 1.3.3.6, 1.3.8.1, 1.3.99.- | dml:Dmul_11600 or lbj:LBJ_1648 or fnu:FN1424 | -
Lauroyl-CoA:(acceptor) 2,3-oxidoreductase | (2E)-Dodecenoyl-CoA + FADH2 => Lauroyl-CoA + FAD | cytosol | 1.3.3.6, 1.3.99.-, 1.3.99.13 | dml:Dmul_11600 or lbj:LBJ_1648 | -
Octanoyl-CoA:oxygen 2-oxidoreductase | (2E)-Octenoyl-CoA + FADH2 => Octanoyl-CoA + FAD | cytosol | 1.3.3.6, 1.3.99.-, 1.3.99.13 | dml:Dmul_11600 or lbj:LBJ_1648 | -
Decanoyl-CoA:(acceptor) 2,3-oxidoreductase | (2E)-Decenoyl-CoA + FADH2 => Decanoyl-CoA + FAD | cytosol | 1.3.3.6, 1.3.99.-, 1.3.99.13 | dml:Dmul_11600 or lbj:LBJ_1648 | -